Shewanella_oneidensis_MR-1_SEED_model (yw595/SEED): Reactions with no subsystem
Organism: Shewanella oneidensis
122 reactions and 90 genes.

reaction | equation | compartment | EC | gene rule | PMID
rxn13659: acyl-CoA dehydrogenase (isovaleryl-CoA) | NAD + Isovaleryl-CoA → NADH + H+ + Dimethylacryloyl-CoA | cytosol | 1.3.99.10 | peg.1703 | -
rxn00973: citrate hydro-lyase | Citrate ⇌ Isocitrate | cytosol | 4.2.1.3 | peg.397orpeg.310 | -
rxn08066: adentylate kinase (GTP) | AMP + GTP ⇌ ADP + GDP | cytosol | - | peg.1812 | -
rxn08067: adentylate kinase (ITP) | AMP + ITP ⇌ ADP + IDP | cytosol | 2.7.4.3 | peg.1812 | -
rxn02875: N-Acetylmuramoyl-Ala amidohydrolase | H2O + N-Acetylmuramoyl-Ala → L-Alanine + N-Acetyl-D-muramoate | cytosol | 3.5.1.28 | peg.548 | -
rxn08103: alanine transaminase | Pyridoxal phosphate + L-Alanine → Pyruvate + Pyridoxamine phosphate | cytosol | - | peg.3134 | -
rxn13663: Biomass | 20000 H2O + 20000 ATP + 0.01 NAD + 0.01 NADP + 0.01 FAD + 3.11 AMP + 9.68 L-Glutamate + 3.51 Glycine + 6.6 L-Alanine + 5.45 L-Lysine + 4.48 L-Aspartate + 2.2 CMP + 3.88 L-Arginine + 8.72 L-Glutamine + 2.6 L-Serine + 1.94 L-Methionine + 1.27 L-Tryptophan + 3.33 L-Phenylalanine + 2.3 L-Tyrosine + 0.79 L-Cysteine + 0.01 Tetrahydrofolate + 2.39 UMP + 5.21 L-Leucine + 0.01 Putrescine + 1.45 L-Histidine + 0.38 N-Acetyl-D-glucosamine + 0.01 5-10-Methylenetetrahydrofolate + 4.01 GMP + 2.12 L-Proline + 4.48 L-Asparagine + 4.12 L-Valine + 2.54 L-Threonine + 0.01 10-Formyltetrahydrofolate + 0.53 dCMP + 0.01 Spermidine + 0.76 dAMP + 0.6 dGMP + 0.73 dTMP + 0.01 Thiamin + 4.06 L-Isoleucine + 1.27 LL-2,6-Diaminopimelate + 0.01 Siroheme + 1.78 UDP-MurNAc + 1.22 N-Acetyl-D-glucosamine1-phosphate + 0.23 D-Glucosamine1-phosphate + 0.01 hemeO + 2.86 tcam + 0.42 1,2-Daicylglycerol (Saureus) + 0.01 SA Free Fatty Acids + 2.51 Cardiolipin (Saureus) + 0.012068 Diglucosyl-diacylglycerol (SA) 2 + 5.3 Glucosyl Phosphoglycerol (SA) + 0.01 Phosphatidylalanine_SA2 + 0.89 Phosphatidylethanolamine (Saureus) + 2.31 Phosphatidylglycerol (Saureus) + 0.01 Phosphatidylglycine_SA2 + 0.01 Phosphatidylleucine_SA2 + 0.15 Phosphatidyllysine_SA2 ⇌ Biomass | cytosol | - | peg.950 | -
rxn10089: biotin synthase (ala-L producing) | L-Cysteine + Dethiobiotin ⇌ L-Alanine + 2 H+ + BIOT | cytosol | - | peg.2452 | -
rxn08129: Amylomaltase (maltohexaose) | Maltose + Maltohexaose → D-Glucose + Maltoheptaose | cytosol | 2.4.1.25 | peg.1347 | -
rxn13710: 1,4-alpha-glucan branching enzyme | ATP + D-Glucose → ADP + Phosphate + H+ + Glycogen | cytosol | 2.4.1.18 | peg.1348 | -
rxn13297: glucan 1,4-alpha-glucosidase | H2O + Glycogen → D-Glucose | cytosol | - | peg.2194orpeg.1977 | -
rxn13299: glycogen phosphorylase | Phosphate + Glycogen → Glucose-1-phosphate | cytosol | 2.4.1.1 | peg.1350andpeg.1349 | -
bio00575: Biomass | 220 ATP [cytosol] + 220 H2O [cytosol] + 0.001608 DNA, Shewanella oneidensis MR-1 [cytosol] + 0.01114 lps (S. oneidensis MR-1) [cytosol] + 0.027781 Peptidoglycan subunit crosslinked [extracellular] + 0.000487 protein for shewanella MR-1 (aerobic growth) [cytosol] + 0.002818 RNA, Shewanella oneidensis MR-1 [cytosol] + 0.001 AMP [cytosol] + 0.00215 NAD [cytosol] + NADH [cytosol] + 0.0004 NADPH [cytosol] + 0.00013 NADP [cytosol] + CoA [cytosol] + Acetyl-CoA [cytosol] + 0.472431 Glycogen [cytosol] + 1,2-diacyl-sn-glycerol 3-phosphate [cytosol] + 0.069393 Phosphatidylethanolamine [cytosol] + 0.010152 acyl-glycerophosphoethanolamine [cytosol] + 0.020076 Phosphatidylglycerol [cytosol] + 0.000421 acyl-glycerophosphoglycerol [cytosol] + FAD [cytosol] + 0.003 UDP-glucose [cytosol] + Succinyl-CoA [cytosol] + 0.035 Putrescine [cytosol] + 0.007 Spermidine [cytosol] + 0.05 5-Methyltetrahydrofolate [cytosol] + 0.123001 1,2-Diacyl-sn-glycerol [cytosol] → 220 ADP [cytosol] + 220 Phosphate [cytosol] + 220 H+ [cytosol] + Biomass [cytosol] | several | - | BOF | -
rxn10095: 4-amino-2-methyl-5-phosphomethylpyrimidine synthetase | H2O + AIR → 2 Formate + 5 H+ + 4-Amino-5-phosphomethyl-2-methylpyrimidine | cytosol | - | peg.2181 | -
rxn08137: Ap5A hydrolase | H2O + Bis(5'-adenosyl) pentaphosphate → ATP + ADP | cytosol | 3.6.1.61 | peg.3280 | -
rxn08171: arsenate reductase | 2 GSH + 2 H+ + Arsenate → H2O + Oxidized glutathione + Arsenite | cytosol | 1.20.4.1 | peg.2571orpeg.486orpeg.2457 | -
rxn00137: Adenosine 3',5'-bisphosphate 3'(2')-phosphohydrolase | H2O + Adenosine 3-5-bisphosphate → Phosphate + AMP + H+ | cytosol | 3.1.3.7 | peg.172orpeg.1489 | -
rxn10098: Fatty acid biosynthesis (n-C12:0) | 10 NADPH + 14 H+ + Acetoacetyl-ACP + 4 Malonyl-acyl-carrierprotein- → 5 H2O + 10 NADP + 4 CO2 + Dodecanoyl-ACP + 4 ACP | cytosol | - | (peg.1666andpeg.2485andpeg.2487andpeg.1614)or(peg.2765andpeg.2487andpeg.1614andpeg.1476)or(peg.2485andpeg.2487andpeg.1614andpeg.1476)or(peg.1666andpeg.2765andpeg.2487andpeg.1614) | -
rxn13695: Endotoxin Synthesis (lauroyl transferase) | Dodecanoyl-ACP + Kdo8N-lipid IV(A) → ACP + Kdo8N-lipid IV(A) with laurate | cytosol | - | peg.3368 | -
rxn13650: acyl-[acyl-carrier-protein] synthetase (n-C14:0) | ATP + fa1 + ACP → PPi + AMP + Iso-C14:0 ACP | cytosol | 6.2.1.20 | peg.175 | -
rxn13736: Phosphatidic acid synthase (S. oneidensis) | Glycerol-3-phosphate + 0.25 Octadecenoyl-ACP + 0.38 Hexadecenoyl-ACP + 0.02 Octadecanoyl-ACP + 0.13 Palmitoyl-ACP + 0.13 Iso-C17:0 ACP + 0.07 Iso-C13:0 ACP + 0.12 Iso-C14:0 ACP + 0.33 iso-C15:0 ACP + 0.15 Iso-C16:0 ACP + 0.03 heptadecanoyl-ACP (n-C17:0ACP) + 0.25 heptadecenoyl ACP (C17:1ACP) + 0.02 pentadecanoyl-ACP (n-C15:0ACP) + 0.12 pentadecenoyl-ACP (C15:1ACP) → 1,2-diacyl-sn-glycerol 3-phosphate + 2 ACP | cytosol | - | peg.4122andpeg.521 | -
rxn13651: acyl-[acyl-carrier-protein] synthetase (n-C15:0) | ATP + fa3 + ACP → PPi + AMP + iso-C15:0 ACP | cytosol | 6.2.1.20 | peg.175 | -
rxn13652: acyl-[acyl-carrier-protein] synthetase (n-C16:0) | ATP + fa6 + ACP → PPi + AMP + Iso-C16:0 ACP | cytosol | 6.2.1.20 | peg.175 | -
rxn13653: acyl-[acyl-carrier-protein] synthetase (n-C17:0) | ATP + fa11 + ACP → PPi + AMP + Iso-C17:0 ACP | cytosol | 6.2.1.20 | peg.175 | -
rxn13654: acyl-[acyl-carrier-protein] synthetase (n-C15:1) | ATP + ACP + pentadecenoate (n-C15:1) → PPi + AMP + pentadecenoyl-ACP (C15:1ACP) | cytosol | 6.2.1.20 | peg.175 | -
rxn13655: acyl-[acyl-carrier-protein] synthetase (n-C17:1) | ATP + ACP + heptadecenoate (n-C17:1) → PPi + AMP + heptadecenoyl ACP (C17:1ACP) | cytosol | 6.2.1.20 | peg.175 | -
rxn08016: acyl-[acyl-carrier-protein] synthetase  (n-C16:0) | ATP + H+ + Palmitate + ACP → PPi + AMP + Palmitoyl-ACP | cytosol | 6.2.1.20 | peg.175 | -
rxn08017: acyl-[acyl-carrier-protein] synthetase  (n-C16:1) | ATP + H+ + ACP + hexadecenoate → PPi + AMP + Hexadecenoyl-ACP | cytosol | 6.2.1.20 | peg.175 | -
rxn08018: acyl-[acyl-carrier-protein] synthetase  (n-C18:1) | ATP + H+ + ACP + octadecenoate → PPi + AMP + Octadecenoyl-ACP | cytosol | 6.2.1.20 | peg.175 | -
rxn13656: acyl-[acyl-carrier-protein] synthetase (n-C15:0) | ATP + ACP + pentadecanoate (n-C15:0) → PPi + AMP + pentadecanoyl-ACP (n-C15:0ACP) | cytosol | 6.2.1.20 | peg.175 | -
rxn13657: acyl-[acyl-carrier-protein] synthetase (n-C17:0) | ATP + ACP + heptadecanoate (n-C17:0) → PPi + AMP + heptadecanoyl-ACP (n-C17:0ACP) | cytosol | 6.2.1.20 | peg.175 | -
rxn13658: acyl-[acyl-carrier-protein] synthetase (n-C13:0) | ATP + ACP + Iso-C13:0 → PPi + AMP + Iso-C13:0 ACP | cytosol | 6.2.1.20 | peg.175 | -
rxn13696: Endotoxin Synthesis (myristoyl transferase) | Myristoyl-ACP + Kdo8N-lipid IV(A) with laurate → ACP + Kdo8N-lipid (A) | cytosol | - | peg.1871 | -
rxn13721: LPS synthesis | ATP + 3 UDP-galactose + UDP-N-acetyl-D-galactosamine + ADP-D-glycero-D-manno-heptose + Kdo8N-lipid (A) → 2 ADP + 3 UDP + 6 H+ + UMP + lps (S. oneidensis MR-1) | cytosol | - | peg.4192 | -
rxn10100: 3-hydroxy-myristoyl-ACP synthesis | NADPH + 2 H+ + Dodecanoyl-ACP + Malonyl-acyl-carrierprotein- → NADP + CO2 + HMA + ACP | cytosol | - | (peg.2765andpeg.2487)or(peg.2485andpeg.2487) | -
rxn10097: Fatty acid biosynthesis (n-C14:0) | 12 NADPH + 17 H+ + Acetoacetyl-ACP + 5 Malonyl-acyl-carrierprotein- → 6 H2O + 12 NADP + 5 CO2 + Myristoyl-ACP + 5 ACP | cytosol | - | (peg.1666andpeg.2485andpeg.2487andpeg.1614)or(peg.2485andpeg.2487andpeg.1614andpeg.1476)or(peg.2765andpeg.2487andpeg.1614andpeg.1476)or(peg.1666andpeg.2765andpeg.2487andpeg.1614) | -
rxn10099: Fatty acid biosynthesis (n-C16:0) | 14 NADPH + 20 H+ + Acetoacetyl-ACP + 6 Malonyl-acyl-carrierprotein- → 7 H2O + 14 NADP + 6 CO2 + 6 ACP + Palmitoyl-ACP | cytosol | - | (peg.1666andpeg.2765andpeg.2487andpeg.1614)or(peg.2485andpeg.2487andpeg.1614andpeg.1476)or(peg.1666andpeg.2485andpeg.2487andpeg.1614)or(peg.2765andpeg.2487andpeg.1614andpeg.1476) | -
rxn10103: Fatty acid biosynthesis (n-C16:1) | 13 NADPH + 19 H+ + Acetoacetyl-ACP + 6 Malonyl-acyl-carrierprotein- → 7 H2O + 13 NADP + 6 CO2 + 6 ACP + Hexadecenoyl-ACP | cytosol | - | peg.1666andpeg.2765andpeg.2487andpeg.1614andpeg.1476 | -
rxn10954: C180SN | 16 NADPH + 23 H+ + Acetoacetyl-ACP + 7 Malonyl-acyl-carrierprotein- → 8 H2O + 16 NADP + 7 CO2 + 7 ACP + Octadecanoyl-ACP | cytosol | - | (peg.1666andpeg.2765andpeg.2487andpeg.1614)or(peg.1666andpeg.2485andpeg.2487andpeg.1614)or(peg.2765andpeg.2487andpeg.1614andpeg.1476)or(peg.2485andpeg.2487andpeg.1614andpeg.1476) | -
rxn10101: Fatty acid biosynthesis (n-C18:1) | 15 NADPH + 22 H+ + Acetoacetyl-ACP + 7 Malonyl-acyl-carrierprotein- → 8 H2O + 15 NADP + 7 CO2 + 7 ACP + Octadecenoyl-ACP | cytosol | - | peg.1666andpeg.2765andpeg.2485andpeg.2487andpeg.1614andpeg.1476 | -
rxn13676: b-ketoacyl synthetase (Iso-C6:0) | 2 NADPH + 3 H+ + Isobutyryl-CoA + Malonyl-acyl-carrierprotein- → H2O + 2 NADP + CoA + CO2 + Iso-C6:0 ACP | cytosol | 2.3.1.41 | (peg.1666andpeg.2487andpeg.2489andpeg.1614)or(peg.1666andpeg.2487andpeg.2597andpeg.1614)or(peg.1666andpeg.2487andpeg.1563andpeg.1614)or(peg.1666andpeg.2487andpeg.2556andpeg.1614)or(peg.2487andpeg.2489andpeg.1614andpeg.1476)or(peg.2487andpeg.2597andpeg.1614andpeg.1476)or(peg.2487andpeg.1563andpeg.1614andpeg.1476)or(peg.2487andpeg.2556andpeg.1614andpeg.1476) | -
rxn13667: b-ketoacyl synthetase (Iso-C14:0) | 8 NADPH + 12 H+ + 4 Malonyl-acyl-carrierprotein- + Iso-C6:0 ACP → 4 H2O + 8 NADP + 4 CO2 + 4 ACP + Iso-C14:0 ACP | cytosol | 2.3.1.41 | (peg.1666andpeg.2765andpeg.2487andpeg.1614)or(peg.1666andpeg.2485andpeg.2487andpeg.1614)or(peg.2765andpeg.2487andpeg.1614andpeg.1476)or(peg.2485andpeg.2487andpeg.1614andpeg.1476) | -
rxn13671: b-ketoacyl synthetase (Iso-C16:0) | 10 NADPH + 15 H+ + 5 Malonyl-acyl-carrierprotein- + Iso-C6:0 ACP → 5 H2O + 10 NADP + 5 CO2 + 5 ACP + Iso-C16:0 ACP | cytosol | 2.3.1.41 | (peg.1666andpeg.2765andpeg.2487andpeg.1614)or(peg.1666andpeg.2485andpeg.2487andpeg.1614)or(peg.2765andpeg.2487andpeg.1614andpeg.1476)or(peg.2485andpeg.2487andpeg.1614andpeg.1476) | -
rxn13677: b-ketoacyl synthetase (Iso-C7:0) | 2 NADPH + 3 H+ + Isovaleryl-CoA + Malonyl-acyl-carrierprotein- → H2O + 2 NADP + CoA + CO2 + Iso-C7:0 ACP | cytosol | 2.3.1.41 | (peg.1666andpeg.2487andpeg.2489andpeg.1614)or(peg.1666andpeg.2487andpeg.1563andpeg.1614)or(peg.1666andpeg.2487andpeg.2597andpeg.1614)or(peg.1666andpeg.2487andpeg.2556andpeg.1614)or(peg.2487andpeg.2489andpeg.1614andpeg.1476)or(peg.2487andpeg.2597andpeg.1614andpeg.1476)or(peg.2487andpeg.1563andpeg.1614andpeg.1476)or(peg.2487andpeg.2556andpeg.1614andpeg.1476) | -
rxn13666: b-ketoacyl synthetase (Iso-C13:0) | 6 NADPH + 9 H+ + 3 Malonyl-acyl-carrierprotein- + Iso-C7:0 ACP → 3 H2O + 6 NADP + 3 CO2 + 3 ACP + Iso-C13:0 ACP | cytosol | 2.3.1.41 | (peg.1666andpeg.2765andpeg.2487andpeg.1614)or(peg.1666andpeg.2485andpeg.2487andpeg.1614)or(peg.2765andpeg.2487andpeg.1614andpeg.1476)or(peg.2485andpeg.2487andpeg.1614andpeg.1476) | -
rxn13668: b-ketoacyl synthetase (Iso-C15:0) | 8 NADPH + 12 H+ + 4 Malonyl-acyl-carrierprotein- + Iso-C7:0 ACP → 4 H2O + 8 NADP + 4 CO2 + 4 ACP + iso-C15:0 ACP | cytosol | 2.3.1.41 | (peg.1666andpeg.2765andpeg.2487andpeg.1614)or(peg.1666andpeg.2485andpeg.2487andpeg.1614)or(peg.2765andpeg.2487andpeg.1614andpeg.1476)or(peg.2485andpeg.2487andpeg.1614andpeg.1476) | -
rxn13672: b-ketoacyl synthetase (Iso-C17:0) | 10 NADPH + 15 H+ + 5 Malonyl-acyl-carrierprotein- + Iso-C7:0 ACP → 5 H2O + 10 NADP + 5 CO2 + 5 ACP + Iso-C17:0 ACP | cytosol | 2.3.1.41 | (peg.1666andpeg.2765andpeg.2487andpeg.1614)or(peg.1666andpeg.2485andpeg.2487andpeg.1614)or(peg.2765andpeg.2487andpeg.1614andpeg.1476)or(peg.2485andpeg.2487andpeg.1614andpeg.1476) | -
rxn10090: Cobinamide adenyltransferase | H2O + ATP + Cobinamide ⇌ Phosphate + PPi + Adenosyl cobinamide | cytosol | - | peg.939 | -
rxn10091: cob(I)alamin adenosyltransferase | H2O + ATP + Cbl ⇌ Phosphate + PPi + Calomide | cytosol | 2.5.1.17 | peg.939 | -
rxn08348: 2,3-diketo-5-methylthio-1-phosphopentane degradation reaction | H2O + O2 + 2,3-diketo5-methylthio-1-phosphopentane → Phosphate + Formate + 3 H+ + 4-methylthio 2-oxobutyrate | cytosol | - | unknown gene | -
rxn10075: 2,3-diketo-5-methylthio-1-phosphopentane degradation reaction | 3 H2O + 2,3-diketo5-methylthio-1-phosphopentane → Phosphate + Formate + 7 H+ + 4-methylthio 2-oxobutyrate | cytosol | - | unknown gene | -
rxn13694: DNA replication, Shewanella Oneidensis | 100 H2O + 100 ATP + 27 dATP + 23 dGTP + 23 dCTP + 27 TTP → 100 ADP + 100 Phosphate + 100 PPi + 100 H+ + DNA, Shewanella oneidensis MR-1 | cytosol | - | unknown gene | -
rxn13697: Fatty acid oxidation (tetradecanoate:ubiquinone) | 6 H2O + ATP + 6 NAD + 7 CoA + Myristic acid + 6 Ubiquinone-8 → 6 NADH + PPi + AMP + 7 Acetyl-CoA + 14 H+ + 6 Ubiquinol-8 | cytosol | - | ((peg.20andpeg.21)andpeg.2300andpeg.2260)or((peg.20andpeg.21)andpeg.3297andpeg.2260) | -
rxn02199: Acetyl-CoA:chloramphenicol O3-acetyltransferase | Acetyl-CoA + Chloramphenicol ⇌ CoA + Chloramphenicol 3-acetate | cytosol | 2.3.1.28 | peg.3854 | -
rxn01133: Acetyl-CoA:maltose O-acetyltransferase | Acetyl-CoA + Maltose → CoA + Acetyl-maltose | cytosol | 2.3.1.79 | peg.1762 | -
rxn13643: glycogen synthase (ADPGlc) | ADPglucose → ADP + H+ + Glycogen | cytosol | 2.4.1.21 | peg.1353 | -
rxn08667: Gp4G hydrolase | H2O + GppppG → 2 GDP | cytosol | - | peg.3280 | -
rxn08669: Glycerophosphodiester phosphodiesterase (Glycerophosphoglycerol) | H2O + Glycerophosphoglycerol → Glycerol-3-phosphate + Glycerol | cytosol | 3.1.4.46 | peg.538 | -
rxn05739: glycerol-3-phosphate dehydrogenase (menaquinone 7) | Glycerol-3-phosphate + Menaquinone 7 → Glycerone-phosphate + mql7 | cytosol | 1.1.99.5 | peg.888 | -
rxn13709: glycerol-3-phosphate dehydrogenase (methylmenaquinone 7) | Glycerol-3-phosphate + methylmenaquinone 7 → Glycerone-phosphate + methymenaquinol 7 | cytosol | 1.1.99.5 | peg.888 | -
rxn01480: 3-Hydroxy-2-methylpropanoate:NAD+ oxidoreductase | NAD + 3-Hydroxyisobutyrate → NADH + H+ + 3-Oxo-2-methylpropanoate | cytosol | 1.1.1.31 | peg.1514 | -
rxn00671: 2-Methyl-3-oxopropanoate:NAD+ oxidoreductase (CoA-propanoylating) | NAD + CoA + 3-Oxo-2-methylpropanoate → NADH + CO2 + Propionyl-CoA | cytosol | 1.2.1.27 | peg.1510 | -
rxn13670: Fatty acid biosynthesis (n-C15:1) | 11 NADPH + 17 H+ + Propionyl-CoA + 6 Malonyl-acyl-carrierprotein- → 6 H2O + 11 NADP + CoA + 6 CO2 + 5 ACP + pentadecenoyl-ACP (C15:1ACP) | cytosol | - | peg.1666andpeg.2765andpeg.2485andpeg.2487andpeg.1614andpeg.1476 | -
rxn13674: b-ketoacyl synthetase (C17:1) | 13 NADPH + 20 H+ + Propionyl-CoA + 7 Malonyl-acyl-carrierprotein- → 7 H2O + 13 NADP + CoA + 7 CO2 + 6 ACP + heptadecenoyl ACP (C17:1ACP) | cytosol | 2.3.1.41 | peg.1666andpeg.2765andpeg.2485andpeg.2487andpeg.1614andpeg.1476 | -
rxn13675: Fatty acid biosynthesis (n-C5:0) | 2 NADPH + 3 H+ + Propionyl-CoA + Malonyl-acyl-carrierprotein- → H2O + 2 NADP + CoA + CO2 + Fatty Acid (n-C5:0 ACP) | cytosol | - | (peg.1666andpeg.2487andpeg.2489andpeg.1614)or(peg.1666andpeg.2487andpeg.2597andpeg.1614)or(peg.1666andpeg.2487andpeg.1563andpeg.1614)or(peg.1666andpeg.2487andpeg.2556andpeg.1614)or(peg.2487andpeg.2489andpeg.1614andpeg.1476)or(peg.2487andpeg.2597andpeg.1614andpeg.1476)or(peg.2487andpeg.1563andpeg.1614andpeg.1476)or(peg.2487andpeg.2556andpeg.1614andpeg.1476) | -
rxn13669: b-ketoacyl synthetase (C15:0) | 10 NADPH + 15 H+ + 5 Malonyl-acyl-carrierprotein- + Fatty Acid (n-C5:0 ACP) → 5 H2O + 10 NADP + 5 CO2 + 5 ACP + pentadecanoyl-ACP (n-C15:0ACP) | cytosol | 2.3.1.41 | (peg.1666andpeg.2765andpeg.2487andpeg.1614)or(peg.1666andpeg.2485andpeg.2487andpeg.1614)or(peg.2765andpeg.2487andpeg.1614andpeg.1476)or(peg.2485andpeg.2487andpeg.1614andpeg.1476) | -
rxn13673: b-ketoacyl synthetase (C17:0) | 12 NADPH + 18 H+ + 6 Malonyl-acyl-carrierprotein- + Fatty Acid (n-C5:0 ACP) → 6 H2O + 12 NADP + 6 CO2 + 6 ACP + heptadecanoyl-ACP (n-C17:0ACP) | cytosol | 2.3.1.41 | (peg.1666andpeg.2765andpeg.2487andpeg.1614)or(peg.1666andpeg.2485andpeg.2487andpeg.1614)or(peg.2765andpeg.2487andpeg.1614andpeg.1476)or(peg.2485andpeg.2487andpeg.1614andpeg.1476) | -
rxn13713: 4-hydroxybutyrate CoA transferase | Butyryl-CoA + 4-Hydroxybutanoate → Butyrate + 4-Hydroxybutyryl-CoA | cytosol | - | peg.1537 | -
rxn00859: L-Histidinol:NAD+ oxidoreductase | H2O + 2 NAD + L-Histidinol → 2 NADH + 3 H+ + L-Histidine | cytosol | 1.1.1.23 | peg.1857 | -
rxn13714: 4a-hydroxytetrahydrobiopterin dehydratase | (6R)-6-(L-erythro-1,2-Dihydroxypropyl)-5,6,7,8-tetrahydro-4a-hydroypterin → H2O + Dihydrobiopterin | cytosol | 4.2.1.96 | peg.1500 | -
rxn08792: L-Lactate dehydrogenase (ubiquinone) | L-Lactate + Ubiquinone-8 → Pyruvate + Ubiquinol-8 | cytosol | 1.1.2.3 | peg.1371andpeg.1372andpeg.1373 | -
rxn12637: aminopeptidase | H2O + gly-asp-L ⇌ Glycine + L-Aspartate | cytosol | 3.4.13.18 | unknown gene | -
rxn12634: aminopeptidase | H2O + gly-glu-L ⇌ L-Glutamate + Glycine | cytosol | - | unknown gene | -
rxn13680: CMP-8-amino-3,8-dideoxy-D-manno-oct-2-ulosonic acid synthase | NAD + L-Glutamate + CMP-KDO → NADH + 2-Oxoglutarate + H+ + CMP-8-amino-3,8-dideoxy-D-manno-oct-2-ulosonic acid | cytosol | - | unknown gene | -
rxn00442: 2-Oxoglutarate carboxy-lyase | 2-Oxoglutarate + TPP + H+ → CO2 + Succinatesemialdehyde-thiamindiphosphateanion | cytosol | 4.1.1.71 | peg.4095 | -
rxn03398: 2-succinyl-6-hydroxy-2,4-cyclohexadiene 1-carboxylate synthase | Isochorismate + Succinatesemialdehyde-thiamindiphosphateanion → Pyruvate + TPP + SHCHC | cytosol | 4.1.3.- | peg.4095 | -
rxn13725: 8-amino 3,8-dideoxy-D-manno-octulosonic acid transferase | Lipid A disaccharide + CMP-8-amino-3,8-dideoxy-D-manno-oct-2-ulosonic acid → CMP + H+ + Kdo8N-lipid IV(A) | cytosol | - | peg.4191 | -
rxn08604: gamma glutamyl putrescine synthase | ATP + L-Glutamate + Putrescine → ADP + Phosphate + H+ + gamma-glutamyl-putrescine | cytosol | - | peg.1139 | -
rxn08166: L-aspartate oxidase | L-Aspartate + Ubiquinone-8 → H+ + Iminoaspartate + Ubiquinol-8 | cytosol | - | peg.1207 | -
rxn05293: MECDPDH | NADH + H+ + 2-C-methyl-D-erythritol2-4-cyclodiphosphate → H2O + NAD + 1-Hydroxy-2-methyl-2-butenyl 4-diphosphate | cytosol | - | peg.2990 | -
rxn13731: nicotinate-nucleotide-dimethylbenzimidazole phosphoribosyltransferase | Riboflavin → Dimethylbenzimidazole + Unknown Product | cytosol | - | peg.935 | -
rxn02898: O-Succinylbenzoyl-CoA 1,4-dihydroxy-2-naphthoate-lyase | Succinylbenzoyl-CoA → CoA + 1-4-Dihydroxy-2-naphthoate | cytosol | 4.1.3.36 | peg.4248 | -
rxn05267: DHNAOT7 | NAD + 1-4-Dihydroxy-2-naphthoate + all-trans-Heptaprenyl diphosphate → NADH + CO2 + PPi + 2dmmq7 | cytosol | - | peg.1714 | -
rxn13661: S-adenosylmethione:2-demthylmenaquinone methyltransferase (menaquinone 7) | S-Adenosyl-L-methionine + 2dmmq7 → S-Adenosyl-homocysteine + H+ + Menaquinone 7 | cytosol | - | peg.3759 | -
rxn13662: S-adenosylmethione:menaquinone methyltransferase (methylmenaquinone 7) | S-Adenosyl-L-methionine + Menaquinone 7 → S-Adenosyl-homocysteine + H+ + methylmenaquinone 7 | cytosol | - | unknown gene | -
rxn13691: dihydroorotate dehydrogenase | S-Dihydroorotate + methylmenaquinone 7 → Orotate + methymenaquinol 7 | cytosol | 1.3.99.11 | peg.2312 | -
rxn13718: D-lactate dehydrogenase | D-Lactate + methylmenaquinone 7 → Pyruvate + methymenaquinol 7 | cytosol | 1.1.2.4 | peg.1374 | -
rxn13720: L-Lactate dehydrogenase (methylmenaquinone-7) | L-Lactate + methylmenaquinone 7 → Pyruvate + methymenaquinol 7 | cytosol | 1.1.2.3 | peg.1371andpeg.1372andpeg.1373 | -
rxn13728: NADH dehydrogenase (methylmenaquinone7 & no proton) | NADH + H+ + methylmenaquinone 7 → NAD + methymenaquinol 7 | cytosol | 1.6.99.3 | peg.3173 | -
rxn13690: dihydroorotate dehydrogenase | S-Dihydroorotate + Menaquinone 7 → Orotate + mql7 | cytosol | 1.3.99.11 | peg.2312 | -
rxn13717: D-lactate dehydrogenase | D-Lactate + Menaquinone 7 → Pyruvate + mql7 | cytosol | 1.1.2.4 | peg.1374 | -
rxn13719: L-Lactate dehydrogenase (menaquinone-7) | L-Lactate + Menaquinone 7 → Pyruvate + mql7 | cytosol | 1.1.2.3 | peg.1371andpeg.1372andpeg.1373 | -
rxn05747: NADH dehydrogenase (Menaquinone 7 & cpd00418 proton) | NADH + H+ + Menaquinone 7 → NAD + mql7 | cytosol | 1.6.5.3 | peg.3173 | -
rxn09013: Nucleoside triphosphate pyrophosphorylase (datp) | H2O + dATP → PPi + dAMP | cytosol | 3.6.1.- | peg.3108 | -
rxn09014: Nucleoside triphosphate pyrophosphorylase (dttp) | H2O + TTP → PPi + dTMP | cytosol | 3.6.1.- | peg.3108 | -
rxn09040: 2-Octaprenyl-3-methyl-6-methoxy-1,4-benzoquinol hydroxylase | 0.5 O2 + 2-Octaprenyl3-methyl-6-methoxy- 1,4-benzoquinol → 2-Octaprenyl-3-methyl-5-hydroxy-6-methoxy-1,4-benzoquinol | cytosol | - | peg.1063 | -
rxn09042: 2-octaprenyl-6-methoxyphenol hydroxylase | 0.5 O2 + 2-Octaprenyl-6-methoxyphenol → 2-Octaprenyl-6-methoxy-1,4-benzoquinol | cytosol | - | peg.706 | -
rxn09044: 2-Octaprenylphenol hydroxylase | 0.5 O2 + 2-Octaprenylphenol → 2-Octaprenyl-6-hydroxyphenol | cytosol | - | peg.3761 | -
rxn09072: Pyridoxine 5'-phosphate synthase | NAD + 4-(Phosphonooxy)-threonine + 1-deoxy-D-xylulose5-phosphate → 2 H2O + NADH + Phosphate + CO2 + 2 H+ + Pyridoxine phosphate | cytosol | - | peg.1217andpeg.3277 | -
rxn13737: Peptidoglyan subunit crosslinking reaction | PeptidoglycansubunitofEscherichiacoli → D-Alanine + Peptidoglycan subunit crosslinked | cytosol | - | unknown gene | -
rxn00558: D-Glucose-6-phosphate ketol-isomerase | D-glucose-6-phosphate ⇌ D-fructose-6-phosphate | cytosol | 5.3.1.9 | peg.3201 | -
rxn09991: 3-phytase | H2O + Phytate → Phosphate + H+ + Inositol 1,3,4,5,6-pentakisphosphate | cytosol | 3.1.3.8 | peg.2249 | -
rxn13738: Phospholipase PE (S. oneidensis) | H2O + Phosphatidylethanolamine → 0.065 Palmitate + 0.01 ocdca + 0.06 fa1 + 0.065 fa11 + 0.165 fa3 + 0.075 fa6 + 0.19 hexadecenoate + 0.125 octadecenoate + acyl-glycerophosphoethanolamine + 0.035 Iso-C13:0 + 0.015 heptadecanoate (n-C17:0) + 0.125 heptadecenoate (n-C17:1) + 0.06 pentadecenoate (n-C15:1) + 0.01 pentadecanoate (n-C15:0) | cytosol | - | peg.4054orpeg.2541 | -
rxn13698: Fatty acid oxidation (hexadecanoate:ubiquinone) | 7 H2O + ATP + 7 NAD + 8 CoA + Palmitate + 7 Ubiquinone-8 → 7 NADH + PPi + AMP + 8 Acetyl-CoA + 16 H+ + 7 Ubiquinol-8 | cytosol | - | ((peg.20andpeg.21)andpeg.2300andpeg.2260)or((peg.20andpeg.21)andpeg.3297andpeg.2260) | -
rxn13699: Fatty acid oxidation (octadecanoate:ubiquinone) | 8 H2O + ATP + 8 NAD + 9 CoA + ocdca + 8 Ubiquinone-8 → 8 NADH + PPi + AMP + 9 Acetyl-CoA + 8 Ubiquinol-8 | cytosol | - | ((peg.20andpeg.21)andpeg.2300andpeg.2260)or((peg.20andpeg.21)andpeg.3297andpeg.2260) | -
rxn13739: Phospholipase PG (S. oneidensis) | H2O + Phosphatidylglycerol → 0.065 Palmitate + 0.01 ocdca + 0.06 fa1 + 0.065 fa11 + 0.165 fa3 + 0.075 fa6 + 0.19 hexadecenoate + 0.125 octadecenoate + acyl-glycerophosphoglycerol + 0.035 Iso-C13:0 + 0.015 heptadecanoate (n-C17:0) + 0.125 heptadecenoate (n-C17:1) + 0.06 pentadecenoate (n-C15:1) + 0.01 pentadecanoate (n-C15:0) | cytosol | - | peg.4054orpeg.2541 | -
rxn10003: phosphopantothenate-cysteine ligase | CTP + L-Cysteine + 4-phosphopantothenate → Phosphate + H+ + CDP + (R)-4'-Phosphopantothenoyl-L-cysteine | cytosol | 6.3.2.5 | peg.3807 | -
rxn03892: PPTT | Isopentenyldiphosphate + pendp → PPi + all-trans-Hexaprenyl diphosphate | cytosol | 2.5.1.33 | peg.3289 | -
rxn03891: trans-hexaprenyltranstransferase | Isopentenyldiphosphate + all-trans-Hexaprenyl diphosphate → PPi + all-trans-Heptaprenyl diphosphate | cytosol | 2.5.1.30 | peg.3289 | -
rxn12008 | Isopentenyldiphosphate + all-trans-Heptaprenyl diphosphate → PPi + Farnesylfarnesylgeraniol | cytosol | 2.5.1.- | peg.3289 | -
rxn13741: proline oxidase | L-Proline + Ubiquinone-8 → H+ + 1-Pyrroline-5-carboxylate + Ubiquinol-8 | cytosol | 1.5.1.2 | peg.3393 | -
rxn13743: RNA replication, Shewanella oneidensis | 100 H2O + 127 ATP + 23 GTP + 23 CTP + 27 UTP → 100 ADP + 100 Phosphate + 100 PPi + 100 H+ + RNA, Shewanella oneidensis MR-1 | cytosol | - | unknown gene | -
rxn09240: Sulfate adenyltransferase | H2O + ATP + GTP + Sulfate → Phosphate + PPi + GDP + APS | cytosol | 2.7.7.4 | peg.3351andpeg.3352 | -
rxn01816: O-Succinyl-L-homoserine succinate-lyase (adding cysteine) | L-Cysteine + O-Succinyl-L-homoserine → Succinate + Cystathionine | cytosol | 4.2.99.9 | peg.3640 | -
rxn00950: Cystathionine L-homocysteine-lyase (deaminating) | H2O + Cystathionine → NH3 + Pyruvate + Homocysteine | cytosol | 4.4.1.8 | peg.1958 | -
rxn09310: thiazole phosphate synthesis | ATP + L-Tyrosine + L-Cysteine + 1-deoxy-D-xylulose5-phosphate → H2O + CO2 + PPi + AMP + L-Alanine + 4-Methyl-5--2-phosphoethyl-thiazole + 4-Hydroxy-benzylalcohol | cytosol | - | peg.2019andpeg.2179and(peg.2176andpeg.2177)andpeg.1383andpeg.2178 | -
rxn13649: 5'-deoxyadenosine nuclosidase | H2O + 5'-Deoxyadenosine → Adenine + 5-Deoxy-D-ribose | cytosol | - | peg.3335orpeg.1189 | -
rxn13682: Oxygen Independent coproporphyrinogen-III oxidase | 2 NADPH + 2 S-Adenosyl-L-methionine + CoproporphyrinogenIII + 2 ferrodoxin (oxidized form 4:2) → 2 NADP + 2 CO2 + 2 L-Methionine + 2 H+ + ProtoporphyrinogenIX + 2 5'-Deoxyadenosine + 2 ferrodoxin (reduced form 4:2) | cytosol | - | peg.4241orpeg.4049 | -
rxn09179: protoporphyrinogen oxidase (aerobic) | 1.5 O2 + ProtoporphyrinogenIX → 3 H2O + Protoporphyrin | cytosol | 1.3.3.4 | peg.27orpeg.3870orpeg.25 | -
rxn13705: ferredoxin-NADP reductase | NADP + H+ + ferrodoxin (reduced form 4:2) ⇌ NADPH + ferrodoxin (oxidized form 4:2) | cytosol | 1.18.1.2 | peg.678 | -
rxn08857: Lysyl-tRNA synthetase | ATP + L-Lysine + H+ + tRNA(Lys) → PPi + AMP + L-Lysine-tRNA (Lys) | cytosol | 6.1.1.6 | peg.899 | -
rxn13742: Protein Synthesis, S. oneidensis | 19974 H2O + 19944 GTP + 1083 L-Alanyl-tRNA + 777 L-Leucyl-tRNA + 449 L-Arginyl-tRNA + 524 Gln-tRNA(Gln) + 934 Glycyl-tRNA(Gly) + 257 L-Methionyl-tRNA + 598 L-Seryl-tRNA(Ser) + 596 L-Valyl-tRNA(Val) + 436 L-Prolyl-tRNA(Pro) + 253 L-Tyrosyl-tRNA(Tyr) + 660 L-Aspartyl-tRNA(Asp) + 612 L-Glutamyl-tRNA-Glu + 177 L-Histidyl-tRNA(His) + 566 L-Threonyl-tRNA(Thr) + 107 L-Cysteinyl-tRNA(Cys) + 506 L-Isoleucyl-tRNA(Ile) + 507 Asn-tRNA(Asn) + 330 L-Phenylalanyl-tRNA(Phe) + 125 L-Tryptophanyl-tRNA(Trp) + 505 L-Lysine-tRNA (Lys) → 19944 Phosphate + 19944 GDP + 29946 H+ + 253 tRNA(Tyr) + 1083 tRNA(Ala) + 449 tRNA(Arg) + 507 tRNA(Asn) + 660 tRNA(Asp) + 107 tRNA(Cys) + 524 tRNA(Gln) + 612 tRNA-Glu + 934 tRNA(Gly) + 177 tRNA(His) + 506 tRNA(Ile) + 777 tRNA(Leu) + 505 tRNA(Lys) + 257 tRNA(Met) + 330 tRNA(Phe) + 436 tRNA(Pro) + 598 tRNA(Ser) + 566 tRNA(Thr) + 125 tRNA(Trp) + 596 tRNA(Val) + protein for shewanella MR-1 (aerobic growth) | cytosol | - | peg.203andpeg.2076andpeg.1466and(peg.206andpeg.211andpeg.213andpeg.218andpeg.227andpeg.1894andpeg.2053andpeg.2491andpeg.3288andpeg.3693andpeg.3804)and(peg.205andpeg.210andpeg.220andpeg.223andpeg.230andpeg.1223)andpeg.1468 | -